Organism: Cetobacterium somerae ATCC BAA-474
Category: Metabolite Pathway / Metabolic
Propagated by homology from SMP0000795

Description
Lysine is an essential amino acid used in protein synthesis. Lysine can be transported into the cell by probable cadaverine (also known as lysine antiporter). Once inside the cell, lysine is decarboxylated by lysine decarboxylase to cadaverine. Cadaverine can then exit the cell via the same type of transporter as lysine (probable cadaverine). Alternatively, lysine can be produced during lysine biosynthesis (from aspartic acid) inside the cell and used in the same pathway.

Pathway: Lysine Degradation (SMP0381559)